AGORA2 Escherichia coli str clone D i2: Phenylalanine metabolism
Organism: Escherichia coli str clone D i2
15 reactions and 21 genes.

reaction | equation | compartment | EC | gene rule | PMID
DDPA: 3-deoxy-D-arabino-heptulosonate 7-phosphate synthetase | D-Erythrose 4-phosphate + Water + Phosphoenolpyruvate -> 2-Dehydro-3-deoxy-D-arabino-heptonate 7-phosphate + hydrogenphosphate | cytosol | 4.1.2.15 | unknown gene and (I02_RS03950 or I02_RS14450 or I02_RS09580 or I02_RS05520) and unknown gene | -
DHQS: 3-dehydroquinate synthase | 2-Dehydro-3-deoxy-D-arabino-heptonate 7-phosphate -> 3-Dehydroquinate + hydrogenphosphate | cytosol | 4.2.3.4 | I02_RS18925 | -
DHQTi: 3-dehydroquinate dehydratase, irreversible | 3-Dehydroquinate -> 3-Dehydroshikimate + Water | cytosol | 4.2.1.10 | I02_RS09515 | -
SHK3Dr: shikimate dehydrogenase | 3-Dehydroshikimate + proton + Nicotinamide adenine dinucleotide phosphate - reduced <-> Nicotinamide adenine dinucleotide phosphate + Shikimate | cytosol | 1.1.1.25 | I02_RS18405 or I02_RS09510 | -
SHKK: shikimate kinase | ATP + Shikimate -> ADP + proton + Shikimate 5-phosphate | cytosol | 2.7.1.71 | 885276.3.3680_1.peg | -
PSCVT: 3-phosphoshikimate 1-carboxyvinyltransferase | Phosphoenolpyruvate + Shikimate 5-phosphate <-> 5-O-(1-Carboxyvinyl)-3-phosphoshikimate + hydrogenphosphate | cytosol | 2.5.1.19 | 885276.3.929_6.peg | -
CHORS: chorismate synthase | 5-O-(1-Carboxyvinyl)-3-phosphoshikimate -> chorismate + hydrogenphosphate | cytosol | 4.2.3.5 | 885276.3.2562.peg | -
CHORM: chorismate mutase | chorismate -> Prephenate | cytosol | 5.4.99.5 | 885276.3.2793_10_13.peg or 885276.3.2794_10_23.peg or 885276.3.534_10.peg | -
LARGNAT: L-arogenate:2-oxoglutarate aminotransferase | L-Arogenate + Oxaloacetate <-> L-aspartate + Prephenate | cytosol | 2.6.1.57 | 885276.3.1042_21.peg or 885276.3.1620_21.peg or 885276.3.2253_20.peg or 885276.3.2830_21.peg or 885276.3.4421_16.peg or 885276.3.949_16_21.peg or 885276.3.949_16_21.peg | -
PPNDH: prephenate dehydratase | proton + Prephenate -> Carbon dioxide + Water + keto-phenylpyruvate | cytosol | 4.2.1.51 | 885276.3.2793_10_13.peg | -
PHETA1: Phenylalanine Transaminase | 2-Oxoglutarate + L-phenylalanine <-> L-glutamate + keto-phenylpyruvate | cytosol | 2.6.1.1, 2.6.1.42, 2.6.1.5, 2.6.1.57, 2.6.1.58, 2.6.1.9 | 885276.3.1042_21.peg or 885276.3.1620_21.peg or 885276.3.2253_20.peg or 885276.3.2830_21.peg or 885276.3.4421_16.peg or 885276.3.949_16_21.peg or 885276.3.949_16_21.peg | -
PPOR: Phenylpyruvate:Oxygen Oxidoreductase (Hydroxylating, Decarboxylating) | O2 + keto-phenylpyruvate -> 2-Hydroxyphenylacetate + Carbon dioxide | cytosol | 1.13.11.27 | I02_RS23665 | -
PACCOAL: Phenylacetate Coenzyme A Ligase | ATP + Coenzyme A + phenylacetate -> AMP + phenylacetyl-CoA(4-) + Diphosphate | cytosol | 6.2.1.30 | - | -
PHACOAO: predicted multicomponent oxygenase/reductase subunit for phenylacetic acid degradation | Water + O2 + phenylacetyl-CoA(4-) -> cis-dihydrodiol derivative of phenylacetyl-CoA | cytosol | 1.14.13.149 | - | -
KACOAT2: Beta-ketoadipyl-CoA thiolase | Coenzyme A + cis-dihydrodiol derivative of phenylacetyl-CoA + Water -> Acetyl-CoA + 3-hydroxyadipyl-CoA | cytosol | 2.3.1.16 | - | -

Genes: 885276.3.2793_10_13.peg, 885276.3.2794_10_23.peg, 885276.3.534_10.peg, 885276.3.2562.peg, I02_RS03950, I02_RS14450, I02_RS09580, I02_RS05520, I02_RS18925, I02_RS09515, 885276.3.1042_21.peg, 885276.3.1620_21.peg, 885276.3.2253_20.peg, 885276.3.2830_21.peg, 885276.3.4421_16.peg, 885276.3.949_16_21.peg, I02_RS23665, 885276.3.929_6.peg, I02_RS18405, I02_RS09510, 885276.3.3680_1.peg